Sulfur relay system - Pandoraea sp. XY-2
KEGG pathway pand04122
Organism: Pandoraea sp. XY-2 (Prokaryotes > Bacteria > Betaproteobacteria > Pandoraea)
Projected from a reference pathway through KEGG orthologs, so not all of it need apply to this organism.
Class: Genetic Information Processing > Folding, sorting and degradation

Interactions and regulation (reference wiring, genes placed by orthology):
Key: -> activation, -| inhibition, => induced expression, =| repressed expression, --- binding, -+- dissociation, ..> indirect effect, -/- lost interaction, ... state change.
DRB87_08215 [iscS]/DRB87_01745 [iscS]/DRB87_07380 [iscS] -> DRB87_14880 [TST]/DRB87_02940 [TST]
DRB87_08215 [iscS]/DRB87_01745 [iscS]/DRB87_07380 [iscS] -> DRB87_14945 [tusA]
moaD/DRB87_09395 [moaD] --- DRB87_02465 [moeB]
moaD/DRB87_09395 [moaD] -> DRB87_09960 [MOCS2B]
DRB87_08215 [iscS]/DRB87_01745 [iscS]/DRB87_07380 [iscS] -> DRB87_02465 [moeB]

Genes:
DRB87_08215: IscS subfamily cysteine desulfurase [K04487; EC 2.8.1.7]
DRB87_01745: aminotransferase [K04487; EC 2.8.1.7]
DRB87_07380: IscS subfamily cysteine desulfurase [K04487; EC 2.8.1.7]
DRB87_14880: sulfurtransferase [K01011; EC 2.8.1.1, 2.8.1.2]
DRB87_02940: sulfurtransferase [K01011; EC 2.8.1.1, 2.8.1.2]
DRB87_14945: sulfurtransferase TusA family protein [K04085; EC 2.8.1.-]
DRB87_09960: molybdopterin synthase catalytic subunit MoaE [K03635; EC 2.8.1.12]
moaD (DRB87_09955): molybdopterin converting factor subunit 1 [K03636]
DRB87_09395: MoaD/ThiS family protein [K03636]
DRB87_02465: molybdopterin biosynthesis protein MoeB [K21029; EC 2.7.7.80]
moaC (DRB87_16650): cyclic pyranopterin monophosphate synthase MoaC [K03637; EC 4.6.1.17]
DRB87_07870: molybdopterin adenylyltransferase [K03831; EC 2.7.7.75]
DRB87_21125: thiamine biosynthesis protein ThiS [K03154]
